One subsystem of M_tuberculosis_iNJ661m (ankueken/network_reduction_by_balanced_complexes), a genome-scale metabolic model of Mycobacterium tuberculosis H37Rv: 3 reactions and 9 genes.
The model file names no subsystems; reactions are grouped by the subsystem or pathway that their identifiers have in BiGG, VMH, KEGG or MetaCyc, so a group may be only a fragment of its pathway.

1. acetyl CoA synthase propionate, EC 6.2.1.17
   ATP + Coenzyme-A + Propionate-n-C30 => AMP + Propanoyl-CoA + Diphosphate  (cytoplasm)
   Genes: acs [Rv3667]

2. Propionyl CoA carboxylase, EC 6.4.1.3
   ATP + Bicarbonate + Propanoyl-CoA => ADP + H + S-Methylmalonyl-CoA + Phosphate  (cytoplasm)
   Genes: (accA2 [Rv0973c] and accD2 [Rv0974c]) or (accA2 [Rv0973c] and accD1 [Rv2502c]) or (accD6 [Rv2247] and accA1 [Rv2501c]) or (accD2 [Rv0974c] and accA3 [Rv3285])

3. Methylmalonyl CoA mutase
   Succinyl-CoA => R-Methylmalonyl-CoA  (cytoplasm)
   Genes: mutA [Rv1492] and mutB [Rv1493]

Subsystem: Propanoate metabolism